Sphingolipid metabolism in Salmonella enterica subsp enterica serovar Agona str 68 U 05
Subsystem of AGORA2 Salmonella enterica subsp enterica serovar Agona str 68 U 05, a genome-scale metabolic model of Salmonella enterica subsp enterica serovar Agona str 68 U 05, version 2.01. It holds 10 reactions and 7 genes.

1. N-Acetyl-D-galactosaminyl-(N-acetylneuraminyl)-D-galactosyl-D-glucosylceramide Hydrolase
   N-Acetyl-D-galactosaminyl-1,4-beta-N-acetylneuraminyl-2,3-alpha-D- galactosyl-1,4-beta-D-glucosylceramide + H2O ⇌ N-acetylneuraminate + GA2  (cytosol)
   Genes: WP_000871527.1 or SA68_RS23595

2. (N-Acetylneuraminyl)-D-galactosyl-D-glucosylceramide hydrolase
   beta-D-Galactosyl-1,4-beta-D-glucosylceramide + N-acetylneuraminate ⇌ alpha-N-acetylneuraminosyl-(2->3)-beta-D-galactosyl-(1->4)-beta-D-glucosylceramide(1-) + H2O  (cytosol)
   Genes: WP_000871527.1 or SA68_RS23595

3. Phosphatidate Phosphatase, EC 3.1.3.4
   ceramide 1-phosphate(2-) + H2O → N-acylsphingosine + phosphate  (cytosol)
   Genes: WP_000830109.1

4. Sphingomyelin Synthase (Homo Sapiens)
   N-acylsphingosine + Phosphatidylcholine → diglyceride + sphingomyelin betaine  (cytosol)
   Genes: WP_000458893.1

5. Sphingomyelin Phosphodiesterase, EC 3.1.4.12
   H2O + sphingomyelin betaine → choline phosphate(1-) + N-acylsphingosine + H+  (cytosol)
   Genes: WP_000589380.1 or SA68_RS27585

6. S-Adenosyl-L-Methionine:Phosphodimethylethanolamine N-Methyltransferase, EC 2.1.1.103
   Phosphodimethylethanolamine + S-Adenosyl-L-methionine ⇌ S-Adenosyl-L-homocysteine + choline phosphate(1-)  (cytosol)
   Genes: WP_000138962.1

7. S-Adenosyl-L-Methionine:Methylethanolamine Phosphate N-Methyltransferase, EC 2.1.1.103
   N-methylethanolaminium phosphate(1-) + S-Adenosyl-L-methionine ⇌ Phosphodimethylethanolamine + S-Adenosyl-L-homocysteine + 2 H+  (cytosol)
   Genes: WP_000138962.1

8. Phosphatidate Phosphatase, EC 3.1.3.4
   H2O + sphingosine 1-phosphate(1-) → phosphate + sphingosine(1+)  (cytosol)
   Genes: WP_000830109.1

9. Sialidase, Cytosol (Neu2)
   N-acetylneuraminosyl-D-galactosyl-N-acetyl-D-galactosaminyl-(N-acetylneuraminosyl)-D-galactosyl-D-glucosylceramide dianion + H2O → N-acetylneuraminate + ganglioside GM1  (cytosol)
   Genes: WP_000871527.1 or SA68_RS23595

10. 3-Sn-Phosphatidate Phosphohydrolase Sphingolipid Metabolism, EC 3.1.3.4
   H2O + (2S,3R)-2-azaniumyl-3-hydroxyoctadecyl phosphate → phosphate + sphinganine(1+)  (cytosol)
   Genes: WP_000830109.1

Genes: WP_000871527.1, SA68_RS23595, WP_000830109.1, WP_000589380.1, SA68_RS27585, WP_000458893.1, WP_000138962.1